AGORA2 Salmonella enterica subsp enterica serovar Typhi str ST0208: Cholesterol metabolism
Organism: Salmonella enterica subsp enterica serovar Typhi str ST0208
5 reactions and 6 genes.

reaction | equation | compartment | EC | gene rule | PMID
Dimethylallyltranstransferase | Dimethylallyl diphosphate + Isopentenyl diphosphate → Geranyl diphosphate + Diphosphate | cytosol | 2.5.1.1 | unknown gene and (Y3W_RS0118035 or WP_000348078.1) and unknown gene and (WP_001047354.1 or Y3W_RS0100980) | -
Geranyltranstransferase | Geranyl diphosphate + Isopentenyl diphosphate → Farnesyl diphosphate + Diphosphate | cytosol | 2.5.1.10 | ((Y3W_RS0100980 or WP_001047354.1) and unknown gene and (Y3W_RS0118035 or WP_000348078.1) and unknown gene) or (Y3W_RS0118035 or WP_000348078.1) | -
Farnesyltranstransferase | Farnesyl diphosphate + Isopentenyl diphosphate → 2-trans,6-trans,10-trans-geranylgeranyl diphosphate(3-) + Diphosphate | cytosol | 2.5.1.29 | WP_001047354.1 or Y3W_RS0100980 | -
Farnesyltranstransferase (Trans, Trans, Cis-Geranylgeranyl Diphosphate-Generating) | Farnesyl diphosphate + Isopentenyl diphosphate → Diphosphate + trans,trans,cis-Geranylgeranyl diphosphate | cytosol | 2.5.1.- | Y3W_RS0113230 | -
Squalene epoxidase (nad[c]) | H+ + NADH + O2 + squalene → (S)-2,3-epoxysqualene + H2O + NAD+ | cytosol | - | WP_000826818.1 | -

Genes: Y3W_RS0118035, WP_000348078.1, WP_001047354.1, Y3W_RS0100980, Y3W_RS0113230, WP_000826818.1